1122921.3 (emmamglass/ProbioticsAndWomensHealth): Inositol phosphate metabolism
Organism: Paenibacillus massiliensis 2301065 = DSM 16942
9 reactions and 31 genes.
The model file names no subsystems; reactions are grouped by the subsystem or pathway that their identifiers have in BiGG, VMH, KEGG or MetaCyc, so a group may be only a fragment of its pathway.
The model names genes by KEGG entries, such as paih:ASL14_24445. These are probably homologs, not this organism's own genes.

1. scyllo-inositol:NADP+ oxidoreductase (rxn16801_c), EC 1.1.1.-, 1.1.1.371
   scyllo-Inositol + NADP <=> 2-Inosose + NADPH + H+  (cytosol)
   Genes: paih:ASL14_24445 or bum:AXG89_14480 or pcx:LPB68_17070 or gym:GYMC10_2008 or dfe:Dfer_4956 or chit:FW415_06790 or pxl:BS614_10715 or bgy:BGLY_3959 or fgi:OP10G_4641 or palb:EJC50_27530

2. 2,4,6/3,5-Pentahydroxycyclohexanone hydro-lyase (rxn02007_c), EC 4.2.1.44
   2-Inosose => DKDI + H2O  (cytosol)
   Genes: pih:UB51_23660 or paeq:R50912_08300 or fbt:D770_23920 or acij:JS278_03123 or mut:GVT53_10535 or pchi:PC41400_06390

3. Scyllo-Inositol:Nad+ Oxidoreductase (rxn16800_c), EC 1.1.1.-, 1.1.1.370
   scyllo-Inositol + NAD <=> NADH + H+ + 2-Inosose  (cytosol)
   Genes: ttr:Tter_1925

4. D-Chiro-Inositol:Nad+ Oxidoreductase (rxn16798_c), EC 1.1.1.18, 1.1.1.369
   (+)-chiro-inositol + NAD <=> (2R,3R,4S,5S,6R)-2,3,4,5,6-pentahydroxycyclohexanone + NADH + H+  (cytosol)
   Genes: lros:LROSL1_0255 or gtn:GTNG_1811 or str:Sterm_4008 or strt:A8713_26110 or far:ABE41_017515 or paee:R70331_01075 or agv:OJF2_43990 or now:GBF35_27045 or lao:AOX59_17155

5. 3D-(3,5/4)-Trihydroxycyclohexane-1,2-Dione Acylhydrolase (Decyclizing) (rxn12147_c), EC 3.7.1.-, 3.7.1.22
   5-Deoxy glucuronic acid + H+ => H2O + DKDI  (cytosol)
   Genes: paee:R70331_01105

6. 5-Deoxy-Glucuranate Isomerase (rxn12146_c), EC 5.3.1.-
   5-Deoxy glucuronic acid <=> DKH  (cytosol)
   Genes: pod:PODO_01815

7. ATP:5-dehydro-2-deoxy-D-gluconate 6-phosphotransferase (rxn03023_c), EC 2.7.1.92
   5-Dehydro-2-deoxy-D-gluconate + ATP <=> DKHP + ADP + H+  (cytosol)
   Genes: paee:R70331_01095

8. 1D-myo-Inositol 1-phosphate phosphohydrolase (rxn30897_c), EC 3.1.3.25
   Inositol 1-phosphate + H2O => Phosphate + L-Inositol  (cytosol)
   Genes: pxl:BS614_07040 or eat:EAT1b_2794

9. 1D-myo-Inositol 4-phosphate phosphohydrolase (rxn28169_c), EC 3.1.3.25
   Inositol 4-phosphate + H2O => Phosphate + L-Inositol  (cytosol)
   Genes: pxl:BS614_07040 or eat:EAT1b_2794